AGORA2 Enterococcus faecalis T20: Starch and sucrose metabolism
Organism: Enterococcus faecalis T20
11 reactions and 11 genes.

- cellobiose + H2O => 2 D-glucose in the cytosol. 1,4-beta-D-Glucan glucohydrolase (EC 3.2.1.21), encoded by WMA_RS08190 or WMA_RS08215 or WMA_RS09665 or WMA_RS07065.
- H2O + alpha-Methyl-D-glucoside <=> D-glucose + methanol in the cytosol. beta-glucosidase (methyl-alpha-D-glucoside) (EC 3.2.1.21), encoded by WMA_RS08190 or WMA_RS08215 or WMA_RS09665 or WMA_RS07065.
- H2O + beta-Methylglucoside <=> D-glucose + methanol in the cytosol. beta-glucosidase (EC 3.2.1.21), encoded by WMA_RS07065 or WMA_RS09665 or WMA_RS08215 or WMA_RS08190.
- Maltose + phosphate <=> beta D-Glucose 1-phosphate + D-glucose in the cytosol. Maltose phosphorylase (EC 2.4.1.8), encoded by WMA_RS06740 and unknown gene.
- phosphate + Trehalose <=> beta D-Glucose 1-phosphate + D-glucose in the cytosol. alpha,alpha-Trehalose:orthophosphate beta-D-glucosyltransferase (EC 2.4.1.64), encoded by WMA_RS06740 and unknown gene.
- H2O + Sucrose 6-phosphate => D-Fructose + D-Glucose 6-phosphate in the cytosol. beta-fructofuranosidase (EC 3.2.1.26), no gene assigned.
- phosphate + alpha,alpha-Trehalose 6-phosphate <=> D-Glucose 1-phosphate + D-Glucose 6-phosphate in the cytosol. trehalose 6-phosphate:phosphate b-D-glucosyltransferase (EC 2.4.1.216), encoded by WMA_RS15290.
- H2O + Maltose => 2 D-glucose in the cytosol. Alpha-Glucosidase (EC 3.2.1.20), encoded by WMA_RS08725.
- H2O + Maltose 6-phosphate => D-Glucose 6-phosphate + D-glucose in the cytosol. maltose-6-phosphate hydrolase (EC 3.2.1.122), no gene assigned.
- Acetyl-CoA + Maltose <=> Acetyl-maltose + CoA in the cytosol. maltose O-acetyltransferase (EC 2.3.1.79), encoded by WMA_RS04140 or WMA_RS14390 or WMA_RS07375.
- H2O + alpha,alpha-Trehalose 6-phosphate => D-Glucose 6-phosphate + D-glucose in the cytosol. trehalose-6-phosphate hydrolase (EC 3.2.1.93), encoded by WMA_RS10955.

Genes: WMA_RS08190, WMA_RS08215, WMA_RS09665, WMA_RS07065, WMA_RS08725, WMA_RS04140, WMA_RS14390, WMA_RS07375, WMA_RS06740, WMA_RS10955, WMA_RS15290